iPfu, Genome-scale metabolic model of Pyrococcus furiosus Strain DSM 3638 (zhanglab/GEM-iPfu): "Vitamin and cofactor biosynthesis, Thiamine metabolism"
Organism: an organism or community that the file does not name
6 reactions and 2 genes.

1. 4-amino-2-methyl-5-phosphomethylpyrimidine synthetase
   H2O + NAD + 5-amino-1-(5-phospho-D-ribosyl)imidazole <-> NADH + 2 Formate (For) + Proton (H+) + 4-Amino-2-methyl-5-phosphomethylpyrimidine  (cytosol)
   Genes: PF1531

2. 2-methyl-4-amino-5-hydroxymethylpyrimidine-diphosphate:4-methyl-5-(2-phosphoethyl)-thiazole 2-methyl-4-aminopyridine-5-methenyltransferase, EC 2.5.1.3
   Proton (H+) + 4-Methyl-5-(2-phosphoethyl)-thiazole + 2-Methyl-4-amino-5-hydroxymethylpyrimidine diphosphate <-> Diphosphate + Thiamin monophosphate  (cytosol)
   Genes: PF1333

3. 2-methyl-4-amino-5-hydroxymethylpyrimidine-diphosphate:2-(2-carboxy-4-methylthiazol-5-yl)ethyl phosphate 2-methyl-4-aminopyrimidine-5-methenyltransferase (ThiE), EC 2.5.1.3
   Proton (H+) + 2-Methyl-4-amino-5-hydroxymethylpyrimidine diphosphate + 2-(2-Carboxy-4-methylthiazol-5-yl)ethyl phosphate <-> CO2 + Diphosphate + Thiamin monophosphate  (cytosol)
   Genes: PF1333

4. 4-amino-5-hydroxymethyl-2-methylpyrimidine synthetase
   NADH + Proton (H+) + 5-amino-1-(5-phospho-D-ribosyl)imidazole <-> NAD + Phosphate + Glycolaldehyde + 4-Amino-5-hydroxymethyl-2-methylpyrimidine  (cytosol)
   Genes: PF1531

5. ATP:4-amino-5-hydroxymethyl-2-methylpyrimidine 5-phosphotransferase, EC 2.7.1.49
   ATP + 4-Amino-5-hydroxymethyl-2-methylpyrimidine -> ADP + 4-Amino-2-methyl-5-phosphomethylpyrimidine  (cytosol)
   Genes: PF1333

6. ATP:4-amino-2-methyl-5-phosphomethylpyrimidine phosphotransferase, EC 2.7.4.7
   ATP + 4-Amino-2-methyl-5-phosphomethylpyrimidine <-> ADP + 2-Methyl-4-amino-5-hydroxymethylpyrimidine diphosphate  (cytosol)
   Genes: PF1333